Path2Models BMID000000141831: Phosphonate and phosphinate metabolism
Organism: Saccharophagus degradans (strain 2-40 / ATCC 43961 / DSM 17024)
1 reaction and 1 gene.
The model assigns no subsystems; reactions are grouped by the KEGG pathway of their KEGG reaction, so a group may be only a fragment of its pathway. Arrows are two-way because the pipeline did not curate directions.

- H2O + hydrogen phosphonatoacetate(2-) ⇌ H(+) + acetate + phosphate in the intracellular. Phosphonoacetate phosphonohydrolase (EC 3.11.1.2), encoded by SDE_RS00545. KEGG R00318.